model (SysBioChalmers/EnzymeConstrained_humanModels): Fatty acid elongation (odd-chain)
Organism: Homo sapiens
12 reactions and 15 genes.

1. Very-Long-Chain 3-Oxoacyl Coenzyme A Synthase, EC 2.3.1.199
   H+ + heptadecanoyl-CoA + malonyl-CoA => 3-oxononadecanoyl-CoA + CO2 + CoA  (cytosol)
   Genes: ELOVL5 or ELOVL1 or ELOVL4 or ELOVL3 or ELOVL7 or ELOVL6 or ELOVL2
   Evidence: PMID 10479480

2. Very-Long-Chain 3-Oxoacyl Coenzyme A Reductase, EC 1.1.1.330
   3-oxononadecanoyl-CoA + H+ + NADPH => 3-hydroxynonadecanoyl-CoA + NADP+  (cytosol)
   Genes: HSD17B12
   Evidence: PMID 10479480

3. Very-Long-Chain (3R)-3-Hydroxyacyl Coenzyme A Dehydratase, EC 4.2.1.134
   3-hydroxynonadecanoyl-CoA => (2E)-nonadecenoyl-CoA + H2O  (cytosol)
   Genes: HACD3 or HIGD2A or HACD1 or HACD4 or HACD2
   Evidence: PMID 10479480

4. Very-Long-Chain Enoyl Coenzyme A Reductase, EC 1.3.1.93
   (2E)-nonadecenoyl-CoA + H+ + NADPH => NADP+ + nonadecanoyl-CoA  (cytosol)
   Genes: TECR or TECRL
   Evidence: PMID 10479480

5. Very-Long-Chain 3-Oxoacyl Coenzyme A Synthase, EC 2.3.1.199
   H+ + malonyl-CoA + nonadecanoyl-CoA => 3-oxoheneicosanoyl-CoA + CO2 + CoA  (cytosol)
   Genes: ELOVL5 or ELOVL1 or ELOVL4 or ELOVL3 or ELOVL7 or ELOVL6 or ELOVL2
   Evidence: PMID 10479480

6. Very-Long-Chain 3-Oxoacyl Coenzyme A Reductase, EC 1.1.1.330
   3-oxoheneicosanoyl-CoA + H+ + NADPH => 3-hydroxyheneicosanoyl-CoA + NADP+  (cytosol)
   Genes: HSD17B12
   Evidence: PMID 10479480

7. Very-Long-Chain (3R)-3-Hydroxyacyl Coenzyme A Dehydratase, EC 4.2.1.134
   3-hydroxyheneicosanoyl-CoA => (2E)-heneicosenoyl-CoA + H2O  (cytosol)
   Genes: HACD3 or HIGD2A or HACD1 or HACD4 or HACD2
   Evidence: PMID 10479480

8. Very-Long-Chain Enoyl Coenzyme A Reductase, EC 1.3.1.93
   (2E)-heneicosenoyl-CoA + H+ + NADPH => heneicosanoyl-CoA + NADP+  (cytosol)
   Genes: TECR or TECRL
   Evidence: PMID 10479480

9. Very-Long-Chain 3-Oxoacyl Coenzyme A Synthase, EC 2.3.1.199
   H+ + heneicosanoyl-CoA + malonyl-CoA => 3-oxotricosanoyl-CoA + CO2 + CoA  (cytosol)
   Genes: ELOVL5 or ELOVL1 or ELOVL4 or ELOVL3 or ELOVL7 or ELOVL6 or ELOVL2
   Evidence: PMID 10479480

10. Very-Long-Chain 3-Oxoacyl Coenzyme A Reductase, EC 1.1.1.330
   3-oxotricosanoyl-CoA + H+ + NADPH => 3-hydroxytricosanoyl-CoA + NADP+  (cytosol)
   Genes: HSD17B12
   Evidence: PMID 10479480

11. Very-Long-Chain (3R)-3-Hydroxyacyl Coenzyme A Dehydratase, EC 4.2.1.134
   3-hydroxytricosanoyl-CoA => (2E)-tricosenoyl-CoA + H2O  (cytosol)
   Genes: HACD3 or HIGD2A or HACD1 or HACD4 or HACD2
   Evidence: PMID 10479480

12. Very-Long-Chain Enoyl Coenzyme A Reductase, EC 1.3.1.93
   (2E)-tricosenoyl-CoA + H+ + NADPH => NADP+ + tricosanoyl-CoA  (cytosol)
   Genes: TECR
   Evidence: PMID 10479480

Genes: ELOVL5, ELOVL1, ELOVL4, ELOVL3, ELOVL7, ELOVL6, ELOVL2, HSD17B12, HACD3, HIGD2A, HACD1, HACD4, HACD2, TECR, TECRL